Phenylalanine metabolism in Cyanothece sp. (strain PCC 8801)
Subsystem of Path2Models BMID000000141650, a genome-scale metabolic model of Cyanothece sp. (strain PCC 8801). It holds 12 reactions and 17 genes.
The model assigns no subsystems; reactions are grouped by the KEGG pathway of their KEGG reaction, so a group may be only a fragment of its pathway. Arrows are two-way because the pipeline did not curate directions.

1. L-phenylalanine carboxy-lyase (phenylethylamine-forming) (MNXR4257_i), EC 4.1.1.28, 4.1.1.53
   H(+) + L-phenylalanine ⇌ CO(2) + phenylethylamine  (intracellular)
   Genes: PCC8801_0883

2. Phenylpyruvate:oxygen oxidoreductase (hydroxylating,decarboxylating) (MNXR4405_i), EC 1.13.11.27
   CO(2) + (2-hydroxyphenyl)acetate ⇌ keto-phenylpyruvate + dioxygen  (intracellular)
   Genes: PCC8801_3411 or MetaCyc_GHLK_3451_MONOMER

3. Phenethylamine:oxygen oxidoreductase (deaminating) (MNXR4149_i), EC 1.4.3.21, 1.4.3.22, 1.4.3.4, 1.4.3.6
   H2O + dioxygen + phenylethylamine ⇌ NH4(+) + hydrogen peroxide + phenylacetaldehyde  (intracellular)
   Genes: PCC8801_0817 or PCC8801_3473 or MetaCyc_GHLK_823_MONOMER

4. 2-phenylacetamide amidohydrolase (MNXR706_i), EC 3.5.1.4
   H(+) + H2O + 2-phenylacetamide ⇌ H(+) + NH4(+) + phenylacetate  (intracellular)
   Genes: PCC8801_1372

5. L-phenylalanine:NAD+ oxidoreductase (deaminating) (MNXR7121_i), EC 1.4.1.20, 1.4.1.9
   H2O + NAD(+) + L-phenylalanine ⇌ H(+) + NADH(2-) + NH4(+) + keto-phenylpyruvate  (intracellular)
   Genes: PCC8801_1472 or PCC8801_2331

6. acetaldehyde:NAD+ oxidoreductase (CoA-acetylating) (MNXR353_i), EC 1.2.1.10
   H(+) + NADH(2-) + acetyl-CoA(4-) ⇌ CoA + acetaldehyde + NAD(+)  (intracellular)
   Genes: MetaCyc_GHLK_4220_MONOMER

7. Phenylethylalcohol:NAD+ oxidoreductase (MNXR15084_i), EC 1.1.1.1, 1.1.1.90
   H(+) + NADH(2-) + phenylacetaldehyde ⇌ 2-phenylethanol + NAD(+)  (intracellular)
   Genes: MetaCyc_GHLK_3776_MONOMER

8. L-Phenylalanine:oxygen oxidoreductase (deaminating) (MNXR10200_i), EC 1.4.3.2
   H2O + dioxygen + L-phenylalanine ⇌ NH4(+) + keto-phenylpyruvate + hydrogen peroxide  (intracellular)
   Genes: PCC8801_1472 or PCC8801_2331

9. L-Phenylalanine:2-oxoglutarate aminotransferase (MNXR32168_i), EC 2.6.1.1, 2.6.1.24, 2.6.1.42, 2.6.1.5, 2.6.1.57, 2.6.1.58, 2.6.1.60, 2.6.1.7, 2.6.1.9
   2-oxoglutarate + L-phenylalanine ⇌ keto-phenylpyruvate + L-glutamate  (intracellular)
   Genes: PCC8801_1472 or PCC8801_2331 or MetaCyc_GHLK_1205_MONOMER or MetaCyc_GHLK_2257_MONOMER or MetaCyc_GHLK_2350_MONOMER

10. L-phenylalanine:pyruvate aminotransferase (MNXR8072_i), EC 2.6.1.58
   pyruvate + L-phenylalanine ⇌ keto-phenylpyruvate + L-alanine zwitterion  (intracellular)
   Genes: PCC8801_1472 or PCC8801_2331

11. S-Adenosyl-L-methionine:caffeoyl-CoA 3-O-methyltransferase (MNXR7659_i), EC 2.1.1.104
   H(+) + S-adenosyl-L-homocysteine + feruloyl-CoA ⇌ S-adenosyl-L-methionine + caffeoyl-CoA  (intracellular)
   Genes: PCC8801_3434 or MetaCyc_GHLK_3475_MONOMER

12. R02601 (MNXR3976_i), EC 4.2.1.-, 4.2.1.80
   H2O + 2-Hydroxy-2,4-pentadienoate ⇌ 4-hydroxy-2-oxopentanoate  (intracellular)
   Genes: MetaCyc_GHLK_3946_MONOMER